Methylglyoxal Metabolism in an organism or community that the file does not name
Subsystem of SRR9222409.asm1 (Gibbons-Lab/2021_microbiome_course_data), a genome-scale metabolic model of an organism or community that the file does not name. It holds 7 reactions and 11 genes.
The model file names no subsystems; reactions are grouped by the subsystem or pathway that their identifiers have in BiGG, VMH, KEGG or MetaCyc, so a group may be only a fragment of its pathway.

- Aminoacetone + H2O + O2 => Hydrogen peroxide + Methylglyoxal + Ammonium in the cytosol. Aminoacetone:oxygen oxidoreductase(deaminating)(flavin-containing) (EC 1.4.3.21, 1.4.3.4, 1.4.3.6), no gene assigned. Rhea 28186, 28187; KEGG R02529; MetaNetX MNXR95149.
- H+ + Methylglyoxal + NADPH => Acetol cytosol + NADP+ in the cytosol. Aldose reductase (methylglyoxal) (EC 1.1.1.-), encoded by k141_20_48 or k141_24_195 or k141_34_53 or k141_53_141 or k141_53_156 or k141_67_68 or k141_75_19. Rhea 27986, 27987; KEGG R02528; MetaNetX MNXR95788.
- H+ + Methylglyoxal + NADH => D-Lactaldehyde + NAD+ in the cytosol. D-Lactaldehyde:NAD+ 1-oxidoreductase (EC 1.1.1.78, 1.1.1.79), encoded by k141_34_53 or k141_53_141 or k141_53_156. Rhea 24528, 24529; KEGG R02527; MetaNetX MNXR101008.
- H+ + D-Lactaldehyde + NADH <=> (R)-Propane-1,2-diol + NAD+ in the cytosol. Lacaldehyde reductase (R-propane-1,2-diol forming) (EC 1.1.1.77), encoded by k141_53_141 or k141_53_156. Rhea 23872, 23873; KEGG R03080; MetaNetX MNXR95713.
- Reduced glutathione + Methylglyoxal => (R)-S-Lactoylglutathione in the cytosol. Lactoylglutathione lyase (EC 4.4.1.5), encoded by k141_43_32. Rhea 19069, 19070; KEGG R02530; MetaNetX MNXR100355.
- H2O + (R)-S-Lactoylglutathione => Reduced glutathione + H+ + D-Lactate in the cytosol. Hydroxyacylglutathione hydrolase (EC 3.1.2.6), encoded by k141_75_28 or k141_79_40. Rhea 25245, 25246; KEGG R01736; MetaNetX MNXR100353.
- Dihydroxyacetone phosphate => Methylglyoxal + Phosphate in the cytosol. Methylglyoxal synthase (EC 4.2.3.3), encoded by k141_83_190 (can also be spontaneous). Rhea 17937, 17938; KEGG R01016; MetaNetX MNXR101551.

Genes: k141_20_48, k141_24_195, k141_34_53, k141_53_141, k141_53_156, k141_67_68, k141_75_19, k141_75_28, k141_79_40, k141_43_32, k141_83_190